One subsystem of soybeangeorge (diCenzo-Lab/011_2023_Soybean_FBA), a genome-scale metabolic model of an organism or community that the file does not name: 8 reactions and 1 gene.
The model file names no subsystems; reactions are grouped by the subsystem or pathway that their identifiers have in BiGG, VMH, KEGG or MetaCyc, so a group may be only a fragment of its pathway.

reaction | equation | compartment | EC | gene rule | PMID
UDP-glucose:curcumin glucosyltransferase | UDP-α-D-glucose + curcumin => H+ + UDP + curcumin monoglucoside | cytosol | - | GN7V-49660 | -
UDP-glucose:curcumin-monoglucoside glucosyltransferase | UDP-α-D-glucose + curcumin monoglucoside => H+ + UDP + curcumin diglucoside | cytosol | - | GN7V-49660 | -
RXN-7065 | UDP-α-D-glucose + curcumin diglucoside => H+ + UDP + curcumin 4'-O-β-D-gentiobiosyl 4''-O-β-D-glucoside | cytosol | - | - | -
RXN-7067 | UDP-α-D-glucose + curcumin 4'-O-β-D-gentiobiosyl 4''-O-β-D-glucoside => H+ + UDP + curcumin 4',4''-O-β-D-digentiobioside | cytosol | - | - | -
RXN-7064 | UDP-α-D-glucose + curcumin monoglucoside => H+ + UDP + curcumin 4'-O-β-D-gentiobioside | cytosol | - | - | -
curcumin 4'-O-β-D-gentiobioside 1,6-glucosyltransferase | UDP-α-D-glucose + curcumin 4'-O-β-D-gentiobioside => H+ + UDP + curcumin 4'-O-β-D-gentiotrioside | cytosol | - | - | -
curcumin 4'-O-β-D-gentiotrioside 1,6-glucosyltransferase | UDP-α-D-glucose + curcumin 4'-O-β-D-gentiotrioside => H+ + UDP + curcumin 4'-O-β-D-gentiotetraside | cytosol | - | - | -
RXN-7066 | UDP-α-D-glucose + curcumin 4'-O-β-D-gentiobioside => H+ + UDP + curcumin 4'-O-β-D-gentiobiosyl 4''-O-β-D-glucoside | cytosol | - | - | -

Subsystem: curcumin glucoside biosynthesis